EMBL GEMs Rothia mucilaginosa DY 18: Nucleotide Salvage Pathway
Organism: Rothia mucilaginosa DY 18
47 reactions and 29 genes.
The model file names no subsystems; reactions are grouped by the subsystem or pathway that their identifiers have in BiGG, VMH, KEGG or MetaCyc, so a group may be only a fragment of its pathway.

1. Adenylate kinase, EC 2.7.4.3
   AMP + ATP ⇌ 2 ADP  (cytosol)
   Genes: WP_005505015.1

2. Adentylate kinase (GTP), EC 2.7.4.4
   AMP + GTP ⇌ ADP + GDP  (cytosol)
   Genes: WP_005505015.1

3. Adenine phosphoribosyltransferase, EC 2.4.2.8
   Adenine + 5-Phospho-alpha-D-ribose 1-diphosphate → AMP + Diphosphate  (cytosol)
   Genes: WP_044150631.1

4. Ap4A synthetase, EC 2.7.7
   2 ATP + H+ → P1,P4-Bis(5'-adenosyl) tetraphosphate + Diphosphate  (cytosol)
   Genes: WP_012902779.1

5. Ap4A hydrolase, EC 3.6.1.41
   P1,P4-Bis(5'-adenosyl) tetraphosphate + H2O → 2 ADP + 2 H+  (cytosol)

6. ATP amine hydrolysis (spontaneous), EC 3.5.4.18
   ATP + H+ + H2O → ITP + Ammonium  (cytosol)
   Genes: none (spontaneous)

7. Adentylate kinase (ITP)
   AMP + ITP ⇌ ADP + IDP  (cytosol)
   Genes: WP_005505015.1

8. Nucleoside-triphosphatase (ITP), EC 3.6.1.5
   H2O + ITP → H+ + IDP + Phosphate  (cytosol)
   Genes: WP_012903240.1 or WP_044150682.1

9. Nucleoside triphosphate pyrophosphorylase (itp), EC 3.6.1.8
   H2O + ITP → H+ + IMP + Diphosphate  (cytosol)
   Genes: WP_012903736.1

10. Cytosine deaminase, EC 3.5.4.1
   Cytosine + H+ + H2O → Ammonium + Uracil  (cytosol)
   Genes: WP_012902802.1

11. Uracil phosphoribosyltransferase, EC 2.4.2.9
   5-Phospho-alpha-D-ribose 1-diphosphate + Uracil → Diphosphate + UMP  (cytosol)
   Genes: WP_005507583.1 or WP_044150417.1

12. UMP kinase, EC 2.7.4.4
   ATP + UMP ⇌ ADP + UDP  (cytosol)
   Genes: WP_012902778.1 or WP_012903948.1 or WP_044150619.1

13. Cytidylate kinase (CMP), EC 2.7.4.25
   ATP + CMP ⇌ ADP + CDP  (cytosol)
   Genes: WP_012902778.1 or WP_044150619.1

14. Ribonucleoside-diphosphate reductase (CDP), EC 1.17.4.1
   CDP + Reduced thioredoxin → DCDP + H2O + Oxidized thioredoxin  (cytosol)
   Genes: WP_005504074.1 or (WP_012903424.1 and WP_012903426.1)

15. Cytidylate kinase (dCMP), EC 2.7.4.25
   ATP + DCMP ⇌ ADP + DCDP  (cytosol)
   Genes: WP_044150619.1

16. Nucleoside-diphosphate kinase (ATP:dCDP), EC 2.7.4.6
   ATP + DCDP ⇌ ADP + DCTP  (cytosol)

17. DCTP deaminase, EC 3.5.4.13
   DCTP + H+ + H2O → DUTP + Ammonium  (cytosol)
   Genes: WP_005509013.1

18. DUTP diphosphatase, EC 3.6.1.23
   DUTP + H2O → DUMP + H+ + Diphosphate  (cytosol)
   Genes: WP_005507844.1 or WP_012903109.1 or WP_012903358.1

19. Thymidylate synthase, EC 2.1.1.45
   DUMP + 5,10-Methylenetetrahydrofolate → 7,8-Dihydrofolate + DTMP  (cytosol)
   Genes: WP_012903001.1

20. DTMP kinase, EC 2.7.4.9
   ATP + DTMP ⇌ ADP + DTDP  (cytosol)
   Genes: WP_082245203.1

21. Nucleoside-diphosphate kinase (ATP:dTDP), EC 2.7.4.6
   ATP + DTDP ⇌ ADP + DTTP  (cytosol)

22. Nucleoside triphosphate pyrophosphorylase (dttp), EC 3.6.1.19
   DTTP + H2O → DTMP + H+ + Diphosphate  (cytosol)
   Genes: WP_012903109.1 or WP_012903358.1 or WP_044150737.1

23. Uridylate kinase (dUMP), EC 2.7.4.9
   ATP + DUMP ⇌ ADP + DUDP  (cytosol)
   Genes: WP_082245203.1

24. Nucleoside triphosphate pyrophosphorylase (dctp), EC 3.6.1.65
   DCTP + H2O → DCMP + H+ + Diphosphate  (cytosol)
   Genes: WP_012903109.1 or WP_012903358.1 or WP_012903884.1 or WP_044150737.1

25. GTP diphosphohydrolase, EC 3.6.1.5
   GTP + 2 H2O → GMP + 2 H+ + 2 Phosphate  (cytosol)
   Genes: WP_044150404.1

26. Guanylate kinase (GMP:ATP), EC 2.7.4.8
   ATP + GMP ⇌ ADP + GDP  (cytosol)
   Genes: WP_012903499.1

27. GTP amine hydrolysis (spontaneous)
   GTP + H+ + H2O → Ammonium + XTP  (cytosol)
   Genes: none (spontaneous)

28. Nucleoside triphosphate pyrophosphorylase (xtp), EC 3.6.1.66
   H2O + XTP → H+ + Diphosphate + Xanthosine 5'-phosphate  (cytosol)
   Genes: WP_012903736.1

29. Guanine phosphoribosyltransferase, EC 2.4.2.8
   Guanine + 5-Phospho-alpha-D-ribose 1-diphosphate → GMP + Diphosphate  (cytosol)
   Genes: WP_044150631.1

30. Hypoxanthine phosphoribosyltransferase (Hypoxanthine), EC 2.4.2.8
   Hypoxanthine + 5-Phospho-alpha-D-ribose 1-diphosphate → IMP + Diphosphate  (cytosol)
   Genes: WP_005504342.1

31. Nucleoside-diphosphate kinase (ATP:GDP), EC 2.7.4.6
   ATP + GDP ⇌ ADP + GTP  (cytosol)

32. Nucleoside-diphosphate kinase (ATP:UDP), EC 2.7.4.6
   ATP + UDP ⇌ ADP + UTP  (cytosol)

33. Nucleoside triphosphate pyrophosphorylase (utp), EC 3.6.1.8
   H2O + UTP → H+ + Diphosphate + UMP  (cytosol)
   Genes: WP_044150737.1

34. Nicotinate-nucleotide adenylyltransferase, EC 2.7.7.18
   ATP + H+ + Nicotinate D-ribonucleotide ⇌ Deamino-NAD+ + Diphosphate  (cytosol)
   Genes: WP_044150379.1

35. Nucleoside-triphosphatase (GTP), EC 3.6.5.6
   GTP + H2O → GDP + H+ + Phosphate  (cytosol)
   Genes: WP_012903240.1 or WP_044150682.1

36. Nucleoside-triphosphatase (CTP), EC 3.6.1.5
   CTP + H2O → CDP + H+ + Phosphate  (cytosol)
   Genes: WP_012903240.1 or WP_044150682.1

37. Nucleoside triphosphate pyrophosphorylase (gtp), EC 3.6.1.8
   GTP + H2O → GMP + H+ + Diphosphate  (cytosol)
   Genes: WP_044150256.1 or WP_044150737.1

38. Nucleoside triphosphate pyrophosphorylase (ctp), EC 3.6.1.8
   CTP + H2O → CMP + H+ + Diphosphate  (cytosol)
   Genes: WP_012903884.1 or WP_044150737.1

39. Nucleoside triphosphate pyrophosphorylase (datp), EC 3.6.1.19
   DATP + H2O → DAMP + H+ + Diphosphate  (cytosol)
   Genes: WP_044150737.1

40. Deoxyadenylate kinase, EC 2.7.4.3
   ATP + DAMP ⇌ ADP + DADP  (cytosol)
   Genes: WP_005505015.1 or WP_012904375.1

41. Nucleoside triphosphate pyrophosphorylase (atp), EC 3.6.1.8
   ATP + H2O → AMP + H+ + Diphosphate  (cytosol)
   Genes: WP_044150737.1

42. Ribonucleoside-diphosphate reductase (ADP), EC 1.17.4.1
   ADP + Reduced thioredoxin → DADP + H2O + Oxidized thioredoxin  (cytosol)
   Genes: WP_005504074.1

43. Ribonucleoside-diphosphate reductase (GDP), EC 1.17.4.1
   GDP + Reduced thioredoxin → DGDP + H2O + Oxidized thioredoxin  (cytosol)
   Genes: WP_005504074.1 or (WP_012903424.1 and WP_012903426.1)

44. Deoxyguanylate kinase (dGMP:ATP), EC 2.7.4.8
   ATP + DGMP ⇌ ADP + DGDP  (cytosol)
   Genes: WP_012903499.1

45. Nucleoside-diphosphate kinase (ATP:dGDP), EC 2.7.4.6
   ATP + DGDP ⇌ ADP + DGTP  (cytosol)

46. Nucleoside triphosphate pyrophosphorylase (dgtp), EC 3.6.1.19
   DGTP + H2O → DGMP + H+ + Diphosphate  (cytosol)
   Genes: WP_044150256.1 or WP_044150737.1

47. Ribonucleoside-diphosphate reductase (UDP), EC 1.17.4.1
   Reduced thioredoxin + UDP → DUDP + H2O + Oxidized thioredoxin  (cytosol)
   Genes: WP_005504074.1

Genes: WP_005505015.1, WP_044150631.1, WP_012902779.1, WP_012902802.1, WP_012902778.1, WP_044150619.1, WP_012904375.1, WP_005509013.1, WP_012903499.1, WP_082245203.1, WP_005507844.1, WP_012903109.1, WP_012903358.1, WP_044150404.1, WP_005504342.1, WP_044150379.1, WP_012903240.1, WP_044150682.1, WP_044150256.1, WP_044150737.1, WP_012903736.1, WP_012903884.1, WP_005504074.1, WP_012903424.1, WP_012903426.1, WP_012903001.1, WP_012903948.1, WP_005507583.1, WP_044150417.1